Pathway: Metabolic pathways - Arvicola amphibius (Eurasian water vole) (part 6 of 15)
KEGG pathway aamp01100
Organism: Arvicola amphibius (Eurasian water vole) (Eukaryotes > Animals > Mammals > Rodents)
Genes are placed on KEGG's reference pathway by orthology. The organism may not use every step.

Propanoyl-CoA metabolism, propanoyl-CoA => succinyl-CoA (module M00741, complete in this genome):
1) Propanoyl-CoA <=> (S)-Methylmalonyl-CoA. ATP + Propanoyl-CoA + HCO3- <=> ADP + Orthophosphate + (S)-Methylmalonyl-CoA (R01859, EC 6.4.1.3). Catalysed by propionyl-CoA carboxylase alpha subunit: Pcca (119800229); propionyl-CoA carboxylase beta subunit: 119805038, Pccb (119809905).
2) (S)-Methylmalonyl-CoA <=> (R)-Methylmalonyl-CoA. (R)-Methylmalonyl-CoA <=> (S)-Methylmalonyl-CoA (R02765, EC 5.1.99.1). Catalysed by methylmalonyl-CoA/ethylmalonyl-CoA epimerase: Mcee (119802836).
3) (R)-Methylmalonyl-CoA <=> Succinyl-CoA (R00833, EC 5.4.99.2). Catalysed by methylmalonyl-CoA mutase: Mmut (119822205).

Betaine biosynthesis, choline => betaine (module M00555, complete in this genome):
1) Choline <=> Betaine aldehyde. Choline + Acceptor <=> Betaine aldehyde + Reduced acceptor (R01025, EC 1.1.99.1). Catalysed by choline dehydrogenase: Chdh (119827244).
2) Betaine aldehyde <=> Betaine. Betaine aldehyde + NAD+ + H2O <=> Betaine + NADH + 2 H+ (R02565, EC 1.2.1.8). Catalysed by aldehyde dehydrogenase family 7 member A1: Aldh7a1. Alternatively: Betaine aldehyde + NADP+ + H2O <=> Betaine + NADPH + 2 H+ (R02566, EC 1.2.1.8). Catalysed by aldehyde dehydrogenase family 7 member A1: Aldh7a1.

Glycosphingolipid biosynthesis, ganglio series, LacCer => GT3 (module M00069, complete in this genome):
1) Lactosylceramide <=> GM3. CMP-N-acetylneuraminate + Lactosylceramide <=> CMP + GM3 (R05937, EC 2.4.3.9). Catalysed by lactosylceramide alpha-2,3-sialyltransferase (sialyltransferase 9): St3gal5 (119807969).
2) GM3 <=> GD3. CMP-N-acetylneuraminate + GM3 <=> CMP + GD3 (R05940, EC 2.4.3.8). Catalysed by alpha-N-acetylneuraminate alpha-2,8-sialyltransferase (sialyltransferase 8A): St8sia1 (119808271).
3) GD3 <=> GT3. CMP-N-acetylneuraminate + GD3 <=> CMP + GT3 (R05947, EC 2.4.3.8). Catalysed by alpha-N-acetyl-neuraminate alpha-2,8-sialyltransferase (sialyltransferase 8E): St8sia5 (119815387); alpha-N-acetylneuraminate alpha-2,8-sialyltransferase (sialyltransferase 8A): St8sia1.

Phosphatidylcholine (PC) biosynthesis, choline => PC (module M00090, complete in this genome):
1) Choline <=> Choline phosphate. ATP + Choline <=> ADP + Choline phosphate (R01021, EC 2.7.1.32). Catalysed by choline/ethanolamine kinase: Chka (119805457), Chkb (119822806).
2) Choline phosphate <=> CDP-choline. CTP + Choline phosphate <=> Diphosphate + CDP-choline (R01890, EC 2.7.7.15). Catalysed by choline-phosphate cytidylyltransferase: Pcyt1b (119805291), Pcyt1a (119824814).
3) CDP-choline <=> Phosphatidylcholine. CDP-choline + 1,2-Diacyl-sn-glycerol <=> CMP + Phosphatidylcholine (R01321, EC 2.7.8.2). Catalysed by diacylglycerol cholinephosphotransferase: Chpt1 (119803311); choline/ethanolamine phosphotransferase: Cept1 (119800778).

Phosphatidylcholine (PC) biosynthesis, PE => PC (module M00091, complete in this genome):
1) Phosphatidylethanolamine <=> Phosphatidyl-N-methylethanolamine. S-Adenosyl-L-methionine + Phosphatidylethanolamine <=> S-Adenosyl-L-homocysteine + Phosphatidyl-N-methylethanolamine (R02056, EC 2.1.1.17). Catalysed by phosphatidylethanolamine/phosphatidyl-N-methylethanolamine N-methyltransferase: Pemt (119812616).
2) Phosphatidyl-N-methylethanolamine <=> Phosphatidyl-N-dimethylethanolamine. S-Adenosyl-L-methionine + Phosphatidyl-N-methylethanolamine <=> S-Adenosyl-L-homocysteine + Phosphatidyl-N-dimethylethanolamine (R03424, EC 2.1.1.71). Catalysed by phosphatidylethanolamine/phosphatidyl-N-methylethanolamine N-methyltransferase: Pemt.
3) Phosphatidyl-N-dimethylethanolamine <=> Phosphatidylcholine. S-Adenosyl-L-methionine + Phosphatidyl-N-dimethylethanolamine <=> S-Adenosyl-L-homocysteine + Phosphatidylcholine (R01320, EC 2.1.1.71). Catalysed by phosphatidylethanolamine/phosphatidyl-N-methylethanolamine N-methyltransferase: Pemt.

Phosphatidylethanolamine (PE) biosynthesis, ethanolamine => PE (module M00092, complete in this genome):
1) Ethanolamine <=> Ethanolamine phosphate. ATP + Ethanolamine <=> ADP + Ethanolamine phosphate (R01468, EC 2.7.1.82). Catalysed by ethanolamine kinase: Etnk1 (119806603), Etnk2 (119827214); choline/ethanolamine kinase: Chka, Chkb.
2) Ethanolamine phosphate <=> CDP-ethanolamine. CTP + Ethanolamine phosphate <=> Diphosphate + CDP-ethanolamine (R02038, EC 2.7.7.14). Catalysed by ethanolamine-phosphate cytidylyltransferase: Pcyt2 (119812486).
3) CDP-ethanolamine <=> Phosphatidylethanolamine. CDP-ethanolamine + 1,2-Diacyl-sn-glycerol <=> CMP + Phosphatidylethanolamine (R02057, EC 2.7.8.1). Catalysed by ethanolaminephosphotransferase: Selenoi (119806671); choline/ethanolamine phosphotransferase: Cept1.

Glycogen biosynthesis, glucose-1P => glycogen/starch (module M00854, complete in this genome):
1) D-Glucose 1-phosphate <=> UDP-glucose. Reaction R00289 (Ugp2), as in step 1 of module M00129.
2) UDP-glucose <=> Amylose. UDP-glucose + Amylose <=> UDP + Amylose (R00292, EC 2.4.1.11). Catalysed by glycogen synthase: Gys1 (119802804), Gys2 (119808488); glycogenin: Gyg1 (119826740).
3) From the substrate of step 1: D-Glucose 1-phosphate <=> ADP-glucose. Reaction R00948. No gene is listed for this step.
4) ADP-glucose <=> Amylose. Reaction R02421. No gene is listed for this step.
5) Amylose <=> Starch (R02110, EC 2.4.1.18). Catalysed by 1,4-alpha-glucan branching enzyme: Gbe1 (119824834).

Lipoic acid biosynthesis, animals and bacteria, octanoyl-ACP => dihydrolipoyl-H => dihydrolipoyl-E2 (module M00883, complete in this genome):
1) Octanoyl-[acp] <=> [Glycine cleavage system H]-N6-octanoyl-L-lysine. Octanoyl-[acp] + Glycine cleavage system H <=> [Glycine cleavage system H]-N6-octanoyl-L-lysine + Acyl-carrier protein (R12428, EC 2.3.1.181). Catalysed by lipoyl(octanoyl) transferase 2: Lipt2 (119802848).
2) [Glycine cleavage system H]-N6-octanoyl-L-lysine <=> Dihydrolipoylprotein. [Glycine cleavage system H]-N6-octanoyl-L-lysine + [Fe-S] cluster scaffold protein carrying a [4Fe-4S]2+ cluster + 2 S-Adenosyl-L-methionine + 2 Reduced [2Fe-2S] ferredoxin + 8 H+ <=> Dihydrolipoylprotein + [Fe-S] cluster scaffold protein + 2 Hydrogen sulfide + 4 Fe2+ + 2 L-Methionine + 2 5'-Deoxyadenosine + 2 Oxidized [2Fe-2S] ferredoxin (R12424, EC 2.8.1.8). Catalysed by lipoyl synthase: Lias (119801051).
3) Dihydrolipoylprotein <=> Enzyme N6-(dihydrolipoyl)lysine. Dihydrolipoylprotein + Lipoyl-carrier protein E2 <=> Glycine cleavage system H + Enzyme N6-(dihydrolipoyl)lysine (R12432, EC 2.3.1.204). Catalysed by lipoyltransferase 1: Lipt1 (119823255).

Betaine metabolism, animals, betaine => glycine (module M00974, complete in this genome):
1) Betaine <=> N,N-Dimethylglycine. Betaine + L-Homocysteine <=> N,N-Dimethylglycine + L-Methionine (R02821, EC 2.1.1.5). Catalysed by betaine-homocysteine S-methyltransferase: Bhmt (119810203).
2) N,N-Dimethylglycine <=> Sarcosine. N,N-Dimethylglycine + Tetrahydrofolate + Electron-transferring flavoprotein <=> Sarcosine + 5,10-Methylenetetrahydrofolate + Reduced electron-transferring flavoprotein (R01565, EC 1.5.8.4). Catalysed by dimethylglycine dehydrogenase: Dmgdh (119810202).
3) Sarcosine <=> Glycine. Sarcosine + Tetrahydrofolate + Electron-transferring flavoprotein <=> Glycine + 5,10-Methylenetetrahydrofolate + Reduced electron-transferring flavoprotein (R00611, EC 1.5.8.3). Catalysed by sarcosine dehydrogenase: Sardh (119818433).

GDP-Man biosynthesis, Man => GDP-Man (module M01015, complete in this genome):
1) D-Mannose <=> D-Mannose 6-phosphate. ATP + D-Mannose <=> ADP + D-Mannose 6-phosphate (R01326, EC 2.7.1.1). Catalysed by hexokinase: Hk2, Hk3, Hk1, Hkdc1.
2) D-Mannose 6-phosphate <=> D-Mannose 1-phosphate (R01818, EC 5.4.2.8). Catalysed by phosphomannomutase: Pmm2 (119811316), Pmm1 (119823156).
3) D-Mannose 1-phosphate <=> GDP-mannose. GTP + D-Mannose 1-phosphate <=> Diphosphate + GDP-mannose (R00885, EC 2.7.7.13). Catalysed by mannose-1-phosphate guanylyltransferase: Gmppb (119809749), Gmppa (119821965).

GABA biosynthesis, eukaryotes, putrescine => GABA (module M00135, complete in this genome):
1) Putrescine <=> N-Acetylputrescine. Reaction R01156. No gene is listed for this step.
2) N-Acetylputrescine <=> N4-Acetylaminobutanal. N-Acetylputrescine + H2O + Oxygen <=> N4-Acetylaminobutanal + Ammonia + Hydrogen peroxide (R04025, EC 1.4.3.4). Catalysed by monoamine oxidase: Maob (119804577), Maoa (119804656).
3) N4-Acetylaminobutanal <=> 4-Acetamidobutanoate. N4-Acetylaminobutanal + NAD+ + H2O <=> 4-Acetamidobutanoate + NADH + H+ (R05050, EC 1.2.1.3). Catalysed by aldehyde dehydrogenase (NAD+): Aldh3a2 (119811679), Aldh2 (119824589), Aldh1b1 (119826768); aldehyde dehydrogenase family 9 member A1: Aldh9a1 (119827527); aldehyde dehydrogenase family 7 member A1: Aldh7a1.
4) 4-Acetamidobutanoate <=> 4-Aminobutanoate. Reaction R01987. No gene is listed for this step.

Lactosylceramide biosynthesis (module M00066, complete in this genome):
1) N-Acylsphingosine <=> Glucosylceramide. UDP-glucose + N-Acylsphingosine <=> UDP + Glucosylceramide (R01497, EC 2.4.1.80). Catalysed by ceramide glucosyltransferase: Ugcg (119826677).
2) Glucosylceramide <=> Lactosylceramide. Glucosylceramide + UDP-alpha-D-galactose <=> Lactosylceramide + UDP (R03354, EC 2.4.1.274). Catalysed by beta-1,4-galactosyltransferase 6: B4galt6 (119814578); beta-1,4-galactosyltransferase 5: B4galt5 (119815815).

Glutathione biosynthesis, glutamate => glutathione (module M00118, complete in this genome):
1) L-Glutamate <=> gamma-L-Glutamyl-L-cysteine. ATP + L-Glutamate + L-Cysteine <=> ADP + Orthophosphate + gamma-L-Glutamyl-L-cysteine (R00894, EC 6.3.2.2). Catalysed by glutamate---cysteine ligase catalytic subunit: Gclc (119809023); glutamate---cysteine ligase regulatory subunit: Gclm (119800792).
2) gamma-L-Glutamyl-L-cysteine <=> Glutathione. ATP + gamma-L-Glutamyl-L-cysteine + Glycine <=> ADP + Orthophosphate + Glutathione (R00497, EC 6.3.2.3). Catalysed by glutathione synthase: Gss (119815766).

Cholecalciferol biosynthesis (module M00103, complete in this genome):
1) 7-Dehydrocholesterol <=> Vitamin D3. 7-Dehydrocholesterol + hn <=> Vitamin D3 (R03311). Non-enzymatic.
2) Vitamin D3 <=> Calcidiol. Calcidiol + [Oxidized NADPH---hemoprotein reductase] + H2O <=> Vitamin D3 + [Reduced NADPH---hemoprotein reductase] + Oxygen (R03611, EC 1.14.14.24). Catalysed by vitamin D 25-hydroxylase: 119823353.
3) Calcidiol <=> Calcitriol. Calcidiol + 2 Reduced adrenal ferredoxin + 2 H+ + Oxygen <=> Calcitriol + Oxidized adrenal ferredoxin + H2O (R03610, EC 1.14.15.18). Catalysed by calcidiol 1-monooxygenase (25-hydroxyvitamin D3 1alpha-hydroxylase): 119803686.

Sphingosine degradation (module M00100, complete in this genome):
1) Sphingosine <=> Sphingosine 1-phosphate. Sphingosine + ATP <=> Sphingosine 1-phosphate + ADP (R01926, EC 2.7.1.91). Catalysed by sphingosine kinase: Sphk2 (119802538), Sphk1 (119812963).
2) Sphingosine 1-phosphate <=> Ethanolamine phosphate. Sphingosine 1-phosphate <=> Ethanolamine phosphate + Hexadecenal (R06516, EC 4.1.2.27). Catalysed by sphinganine-1-phosphate aldolase: Sgpl1 (119822663).

Glycosphingolipid biosynthesis, globo-series, LacCer => Gb4Cer (module M00068, complete in this genome):
1) Lactosylceramide <=> Globotriaosylceramide. UDP-D-galactose + Lactosylceramide <=> UDP + Globotriaosylceramide (R05960, EC 2.4.1.228). Catalysed by lactosylceramide 4-alpha-galactosyltransferase: A4galt (119824061).
2) Globotriaosylceramide <=> Globoside. UDP-N-acetyl-D-galactosamine + Globotriaosylceramide <=> UDP + Globoside (R05962, EC 2.4.1.79). Catalysed by galactosylgalactosylglucosylceramide beta-D-acetylgalactosaminyltransferase: B3galnt1 (119826479).

Glycosphingolipid biosynthesis, lacto-series, LacCer => Lc4Cer (module M00070, complete in this genome):
1) Lactosylceramide <=> Lc3Cer. UDP-N-acetyl-D-glucosamine + Lactosylceramide <=> UDP + Lc3Cer (R05971, EC 2.4.1.206). Catalysed by beta-1,3-N-acetylglucosaminyltransferase 5: B3gnt5 (119825701).
2) Lc3Cer <=> Lc4Cer. UDP-D-galactose + Lc3Cer <=> UDP + Lc4Cer (R06006, EC 2.4.1.86). Catalysed by beta-1,3-galactosyltransferase 5: 119824195, 119824202, 119824203, 119825740, 119825784, 119825785; beta-1,3-galactosyltransferase 1: B3galt1 (119818404); beta-1,3-galactosyltransferase 2: B3galt2 (119827408).

Glycogen degradation, glycogen => glucose-6P (module M00855, complete in this genome):
1) Starch <=> D-Glucose 1-phosphate. Starch + Orthophosphate <=> Amylose + D-Glucose 1-phosphate (R02111, EC 2.4.1.1). Catalysed by glycogen phosphorylase: Pygb (119814546), Pygm (119814614), Pygl (119818423); glycogen debranching enzyme: Agl (119800747).
2) D-Glucose 1-phosphate <=> D-Glucose 6-phosphate (R08639, EC 5.4.2.2). Catalysed by phosphoglucomutase: Pgm1 (119816454).

GDP-L-Fuc biosynthesis, GDP-Man => GDP-L-Fuc (module M01016, complete in this genome):
1) GDP-mannose <=> GDP-4-dehydro-6-deoxy-D-mannose. GDP-mannose <=> GDP-4-dehydro-6-deoxy-D-mannose + H2O (R00888, EC 4.2.1.47). Catalysed by GDPmannose 4,6-dehydratase: Gmds (119816990).
2) GDP-4-dehydro-6-deoxy-D-mannose <=> GDP-L-fucose. GDP-L-fucose + NADP+ <=> GDP-4-dehydro-6-deoxy-D-mannose + NADPH + H+ (R05692, EC 1.1.1.271). Catalysed by GDP-L-fucose synthase: Gfus (119822959).

GDP-L-Fuc biosynthesis, L-Fuc => GDP-L-Fuc (module M01001, complete in this genome):
1) L-Fucose <=> L-Fucose 1-phosphate. ATP + L-Fucose <=> ADP + L-Fucose 1-phosphate (R03161, EC 2.7.1.52). Catalysed by fucokinase: Fcsk (119801916).
2) L-Fucose 1-phosphate <=> GDP-L-fucose. GTP + L-Fucose 1-phosphate <=> Diphosphate + GDP-L-fucose (R01951, EC 2.7.7.30). Catalysed by fucose-1-phosphate guanylyltransferase: Fpgt (119801277).

Bile acid biosynthesis, cholesterol => cholate/chenodeoxycholate (module M00104, partly present):
1) Cholesterol <=> 7alpha-Hydroxycholesterol. Cholesterol + Oxygen + [Reduced NADPH---hemoprotein reductase] <=> 7alpha-Hydroxycholesterol + [Oxidized NADPH---hemoprotein reductase] + H2O (R01463, EC 1.14.14.23). Catalysed by cholesterol 7alpha-monooxygenase: 119826425.
2) 7alpha-Hydroxycholesterol <=> 7alpha-Hydroxycholest-4-en-3-one. 7alpha-Hydroxycholesterol + NAD+ <=> 7alpha-Hydroxycholest-4-en-3-one + NADH + H+ (R04263, EC 1.1.1.181). Catalysed by cholest-5-ene-3beta,7alpha-diol 3beta-dehydrogenase: Hsd3b7 (119823498).
3) 7alpha-Hydroxycholest-4-en-3-one <=> 4-Cholesten-7alpha,12alpha-diol-3-one. 7alpha-Hydroxycholest-4-en-3-one + [Reduced NADPH---hemoprotein reductase] + Oxygen <=> 4-Cholesten-7alpha,12alpha-diol-3-one + [Oxidized NADPH---hemoprotein reductase] + H2O (R04826, EC 1.14.14.139). Catalysed by sterol 12-alpha-hydroxylase: 119810738.
4) 4-Cholesten-7alpha,12alpha-diol-3-one <=> 7alpha,12alpha-Dihydroxy-5beta-cholestan-3-one. 7alpha,12alpha-Dihydroxy-5beta-cholestan-3-one + NADP+ <=> 4-Cholesten-7alpha,12alpha-diol-3-one + NADPH + H+ (R04823, EC 1.3.1.3). Catalysed by 3-oxo-5-beta-steroid 4-dehydrogenase: Akr1d1 (119806254).
5) 7alpha,12alpha-Dihydroxy-5beta-cholestan-3-one <=> 3alpha,7alpha,12alpha-Trihydroxy-5beta-cholestane. Reaction R04824 or R04825. No gene is listed for this step.
6) 3alpha,7alpha,12alpha-Trihydroxy-5beta-cholestane <=> 3alpha,7alpha,12alpha,26-Tetrahydroxy-5beta-cholestane. 3alpha,7alpha,12alpha-Trihydroxy-5beta-cholestane + Oxygen + 2 H+ + 2 Reduced adrenal ferredoxin <=> 3alpha,7alpha,12alpha,26-Tetrahydroxy-5beta-cholestane + H2O + 2 Oxidized adrenal ferredoxin (R04807, EC 1.14.15.15). Catalysed by cholestanetriol 26-monooxygenase: 119820452.
7) 3alpha,7alpha,12alpha,26-Tetrahydroxy-5beta-cholestane <=> 3alpha,7alpha,12alpha-Trihydroxy-5beta-cholestan-26-al (R08759, EC 1.14.15.15). Catalysed by cholestanetriol 26-monooxygenase: 119820452.
8) 3alpha,7alpha,12alpha-Trihydroxy-5beta-cholestan-26-al <=> 3alpha,7alpha,12alpha-Trihydroxy-5beta-cholestanoate. 3alpha,7alpha,12alpha-Trihydroxy-5beta-cholestan-26-al + Oxygen + 2 H+ + 2 Reduced adrenal ferredoxin <=> 3alpha,7alpha,12alpha-Trihydroxy-5beta-cholestanoate + H2O + 2 Oxidized adrenal ferredoxin (R08761, EC 1.14.15.15). Catalysed by cholestanetriol 26-monooxygenase: 119820452.
9) 3alpha,7alpha,12alpha-Trihydroxy-5beta-cholestanoate <=> (25R)-3alpha,7alpha,12alpha-Trihydroxy-5beta-cholestan-26-oyl-CoA. 3alpha,7alpha,12alpha-Trihydroxy-5beta-cholestanoate + ATP + CoA <=> (25R)-3alpha,7alpha,12alpha-Trihydroxy-5beta-cholestan-26-oyl-CoA + AMP + Diphosphate (R08733, EC 6.2.1.7). Catalysed by solute carrier family 27 (fatty acid transporter), member 5: Slc27a5 (119820463).
10) (25R)-3alpha,7alpha,12alpha-Trihydroxy-5beta-cholestan-26-oyl-CoA <=> (25S)-3alpha,7alpha,12alpha-Trihydroxy-5beta-cholestan-26-oyl-CoA (R08734, EC 5.1.99.4). Catalysed by alpha-methylacyl-CoA racemase: Amacr (119809068).
11) (25S)-3alpha,7alpha,12alpha-Trihydroxy-5beta-cholestan-26-oyl-CoA <=> (24E)-3alpha,7alpha,12alpha-Trihydroxy-5beta-cholest-24-enoyl-CoA. Reaction R08735 (Acox2), as in step 1 of module M00862.
12) (24E)-3alpha,7alpha,12alpha-Trihydroxy-5beta-cholest-24-enoyl-CoA <=> (24R,25R)-3alpha,7alpha,12alpha,24-Tetrahydroxy-5beta-cholestanoyl-CoA. Reaction R04813 (Hsd17b4), as in step 2 of module M00862.
13) (24R,25R)-3alpha,7alpha,12alpha,24-Tetrahydroxy-5beta-cholestanoyl-CoA <=> 3alpha,7alpha,12alpha-Trihydroxy-5beta-24-oxocholestanoyl-CoA. Reaction R04812 (Hsd17b4), as in step 3 of module M00862.
14) 3alpha,7alpha,12alpha-Trihydroxy-5beta-24-oxocholestanoyl-CoA <=> Choloyl-CoA. Reaction R03719 (Scp2), as in step 4 of module M00862.
15) Choloyl-CoA <=> Cholic acid. Choloyl-CoA + H2O <=> Cholic acid + CoA (R07296, EC 3.1.2.27). Catalysed by acyl-CoA thioesterase 8: Acot8 (119814211).
16) From the product of step 2: 7alpha-Hydroxycholest-4-en-3-one <=> 7alpha-Hydroxy-5beta-cholestan-3-one. 7alpha-Hydroxy-5beta-cholestan-3-one + NADP+ <=> 7alpha-Hydroxycholest-4-en-3-one + NADPH + H+ (R04817, EC 1.3.1.3). Catalysed by 3-oxo-5-beta-steroid 4-dehydrogenase: Akr1d1.
17) 7alpha-Hydroxy-5beta-cholestan-3-one <=> 3alpha,7alpha-Dihydroxy-5beta-cholestane. Reaction R04818 or R04819. No gene is listed for this step.
18) 3alpha,7alpha-Dihydroxy-5beta-cholestane <=> 3alpha,7alpha,26-Trihydroxy-5beta-cholestane. 3alpha,7alpha-Dihydroxy-5beta-cholestane + Oxygen + 2 H+ + 2 Reduced adrenal ferredoxin <=> 3alpha,7alpha,26-Trihydroxy-5beta-cholestane + H2O + 2 Oxidized adrenal ferredoxin (R04806, EC 1.14.15.15). Catalysed by cholestanetriol 26-monooxygenase: 119820452.
19) 3alpha,7alpha,26-Trihydroxy-5beta-cholestane <=> 3alpha,7alpha-Dihydroxy-5beta-cholestan-26-al (R08758, EC 1.14.15.15). Catalysed by cholestanetriol 26-monooxygenase: 119820452.
20) 3alpha,7alpha-Dihydroxy-5beta-cholestan-26-al <=> 3alpha,7alpha-Dihydroxy-5beta-cholestanate. 3alpha,7alpha-Dihydroxy-5beta-cholestan-26-al + Oxygen + 2 H+ + 2 Reduced adrenal ferredoxin <=> 3alpha,7alpha-Dihydroxy-5beta-cholestanate + H2O + 2 Oxidized adrenal ferredoxin (R08760, EC 1.14.15.15). Catalysed by cholestanetriol 26-monooxygenase: 119820452.
21) 3alpha,7alpha-Dihydroxy-5beta-cholestanate <=> (25R)-3alpha,7alpha-Dihydroxy-5beta-cholestanoyl-CoA. 3alpha,7alpha-Dihydroxy-5beta-cholestanate + ATP + CoA <=> (25R)-3alpha,7alpha-Dihydroxy-5beta-cholestanoyl-CoA + AMP + Diphosphate (R08738, EC 6.2.1.7). Catalysed by solute carrier family 27 (fatty acid transporter), member 5: Slc27a5.
22) (25R)-3alpha,7alpha-Dihydroxy-5beta-cholestanoyl-CoA <=> (25S)-3alpha,7alpha-Dihydroxy-5beta-cholestanoyl-CoA (R08739, EC 5.1.99.4). Catalysed by alpha-methylacyl-CoA racemase: Amacr.
23) (25S)-3alpha,7alpha-Dihydroxy-5beta-cholestanoyl-CoA <=> (24E)-3alpha,7alpha-Dihydroxy-5beta-cholest-24-enoyl-CoA. Reaction R08740 (Acox2), as in step 5 of module M00862.
24) (24E)-3alpha,7alpha-Dihydroxy-5beta-cholest-24-enoyl-CoA <=> (24R,25R)-3alpha,7alpha,24-Trihydroxy-5beta-cholestanoyl-CoA. Reaction R04809 (Hsd17b4), as in step 6 of module M00862.
25) (24R,25R)-3alpha,7alpha,24-Trihydroxy-5beta-cholestanoyl-CoA <=> 3alpha,7alpha-Dihydroxy-5beta-24-oxocholestanoyl-CoA. Reaction R04810 (Hsd17b4), as in step 7 of module M00862.
26) 3alpha,7alpha-Dihydroxy-5beta-24-oxocholestanoyl-CoA <=> Chenodeoxycholoyl-CoA. Reaction R04811 (Scp2), as in step 8 of module M00862.
27) Chenodeoxycholoyl-CoA <=> Chenodeoxycholate. Chenodeoxycholate + CoA <=> Chenodeoxycholoyl-CoA + H2O (R03974, EC 3.1.2.27). Catalysed by acyl-CoA thioesterase 8: Acot8.

Photorespiration (module M00532, partly present):
1) D-Ribulose 1,5-bisphosphate <=> 2-Phosphoglycolate + 3-Phospho-D-glycerate. Reaction R03140. No gene is listed for this step.
2) 2-Phosphoglycolate <=> Glycolate. 2-Phosphoglycolate + H2O <=> Glycolate + Orthophosphate (R01334, EC 3.1.3.18). Catalysed by phosphoglycolate phosphatase: Pgp (119812889).
3) Glycolate + Oxygen <=> Glyoxylate + Hydrogen peroxide (R00475, EC 1.1.3.15). Catalysed by (S)-2-hydroxy-acid oxidase: Hao2 (119801290), Hao1 (119815609).
4) Hydrogen peroxide => Oxygen. 2 Hydrogen peroxide <=> Oxygen + 2 H2O (R00009, EC 1.11.1.6). Catalysed by catalase: Cat (119815810).
5) From the product of step 3: Glyoxylate + L-Glutamate <=> 2-Oxoglutarate + Glycine. Glycine + 2-Oxoglutarate <=> Glyoxylate + L-Glutamate (R00372, EC 2.6.1.44). Catalysed by alanine-glyoxylate transaminase / (R)-3-amino-2-methylpropionate-pyruvate transaminase: Agxt2 (119808770); alanine-glyoxylate transaminase / serine-glyoxylate transaminase / serine-pyruvate transaminase: Agxt (119821071).
Alternative to step 5: Glyoxylate <=> Glycine. L-Alanine + Glyoxylate <=> Pyruvate + Glycine (R00369, EC 2.6.1.44). Catalysed by alanine-glyoxylate transaminase / (R)-3-amino-2-methylpropionate-pyruvate transaminase: Agxt2; alanine-glyoxylate transaminase / serine-glyoxylate transaminase / serine-pyruvate transaminase: Agxt.
6) Glycine <=> L-Serine. Reaction R00945 (Shmt2, Shmt1), as in step 1 of module M00141.
7) L-Serine + Glyoxylate <=> Hydroxypyruvate + Glycine (R00588, EC 2.6.1.45). Catalysed by alanine-glyoxylate transaminase / serine-glyoxylate transaminase / serine-pyruvate transaminase: Agxt.
8) Hydroxypyruvate <=> D-Glycerate. D-Glycerate + NAD+ <=> Hydroxypyruvate + NADH + H+ (R01388, EC 1.1.1.81). Catalysed by glyoxylate/hydroxypyruvate reductase: Grhpr (119826551). Alternatively: D-Glycerate + NADP+ <=> Hydroxypyruvate + NADPH + H+ (R01392, EC 1.1.1.79, 1.1.1.81). Catalysed by glyoxylate/hydroxypyruvate reductase: Grhpr.
9) D-Glycerate <=> 3-Phospho-D-glycerate. Reaction R01514. No gene is listed for this step.
10) From the product of step 7: Glycine <=> Ammonia. Reaction R01221 (Gldc, Dld, Amt, Gcsh, 119807844), as in step 4 of module M00621.

Tetrahydrofolate biosynthesis, GTP => THF (module M00126, partly present):
1) GTP <=> Formamidopyrimidine nucleoside triphosphate. Reaction R00428 (Gch1), as in step 1 of module M00842.
2) Formamidopyrimidine nucleoside triphosphate <=> 2,5-Diaminopyrimidine nucleoside triphosphate. Reaction R05046 (Gch1), as in step 2 of module M00842.
3) 2,5-Diaminopyrimidine nucleoside triphosphate <=> 2,5-Diamino-6-(5'-triphosphoryl-3',4'-trihydroxy-2'-oxopentyl)-amino-4-oxopyrimidine. Reaction R05048 (Gch1), as in step 3 of module M00842.
4) 2,5-Diamino-6-(5'-triphosphoryl-3',4'-trihydroxy-2'-oxopentyl)-amino-4-oxopyrimidine <=> 7,8-Dihydroneopterin 3'-triphosphate. Reaction R04639 (Gch1), as in step 4 of module M00842.
5) 7,8-Dihydroneopterin 3'-triphosphate <=> Dihydroneopterin phosphate. Reaction R04638. No gene is listed for this step.
6) Dihydroneopterin phosphate <=> 7,8-Dihydroneopterin. Reaction R04621. No gene is listed for this step.
Alternative to steps 5-6: 7,8-Dihydroneopterin 3'-triphosphate <=> 7,8-Dihydroneopterin. 7,8-Dihydroneopterin 3'-triphosphate + 3 H2O <=> 7,8-Dihydroneopterin + 3 Orthophosphate (R04620, EC 3.1.3.1). Catalysed by alkaline phosphatase: Alpl (119816926), 119821941, 119821942, 119821943.
7) 7,8-Dihydroneopterin <=> 6-(Hydroxymethyl)-7,8-dihydropterin. Reaction R03504. No gene is listed for this step.
8) 6-(Hydroxymethyl)-7,8-dihydropterin <=> 6-Hydroxymethyl-7,8-dihydropterin diphosphate. Reaction R03503. No gene is listed for this step.
9) From the product of step 7: 6-(Hydroxymethyl)-7,8-dihydropterin <=> Dihydropteroate. Reaction R03066. No gene is listed for this step.
10) From the product of step 8: 6-Hydroxymethyl-7,8-dihydropterin diphosphate <=> Dihydropteroate. Reaction R03067. No gene is listed for this step.
11) Dihydropteroate <=> Dihydrofolate. ATP + Dihydropteroate + L-Glutamate <=> ADP + Orthophosphate + Dihydrofolate (R02237, EC 6.3.2.17). Catalysed by folylpolyglutamate synthase: Fpgs (119819621).
12) Dihydrofolate <=> Tetrahydrofolate. Tetrahydrofolate + NAD+ <=> Dihydrofolate + NADH + H+ (R00936, EC 1.5.1.3). Catalysed by dihydrofolate reductase: Dhfr (119808783). Alternatively: Tetrahydrofolate + NADP+ <=> Dihydrofolate + NADPH + H+ (R00939, EC 1.5.1.3). Catalysed by dihydrofolate reductase: Dhfr.

GPI-anchor biosynthesis, core oligosaccharide (module M00065, partly present):
1) 1-Phosphatidyl-D-myo-inositol <=> (GlcNAc)1 (Ino-P)1. UDP-N-acetyl-D-glucosamine + 1-Phosphatidyl-D-myo-inositol <=> UDP + G00143 (R05916, EC 2.4.1.198). Catalysed by phosphatidylinositol N-acetylglucosaminyltransferase subunit A: Piga (119805331), 119810784; phosphatidylinositol N-acetylglucosaminyltransferase subunit H: Pigh (119818881); phosphatidylinositol N-acetylglucosaminyltransferase subunit C: Pigc (119827316); phosphatidylinositol N-acetylglucosaminyltransferase subunit Q: Pigq (119813304); phosphatidylinositol N-acetylglucosaminyltransferase subunit P: Pigp (119824606); dolichol phosphate-mannose biosynthesis regulatory protein: Dpm2 (119819069); phosphatidylinositol N-acetylglucosaminyltransferase subunit Y: Pigy (119809843).
2) (GlcNAc)1 (Ino-P)1 <=> (GlcN)1 (Ino-P)1. G00143 + H2O <=> G00144 + Acetate (R05917, EC 3.5.1.89). Catalysed by N-acetylglucosaminylphosphatidylinositol deacetylase: Pigl (119811151).
3) (GlcN)1 (Ino-P)1 <=> (GlcN)1 (Ino(acyl)-P)1. Reaction R05918. No gene is listed for this step.
4) (GlcN)1 (Ino(acyl)-P)1 <=> (GlcN)1 (Ino(acyl)-P)1 (Man)1. Dolichyl phosphate D-mannose + G00145 <=> Dolichyl phosphate + G00146 (R05919, EC 2.4.1.-). Catalysed by GPI mannosyltransferase 1 subunit M: Pigm (119827543); GPI mannosyltransferase 1 subunit X: Pigx (119824269).
5) (GlcN)1 (Ino(acyl)-P)1 (Man)1 <=> (GlcN)1 (Ino(acyl)-P)1 (Man)2. G00146 + Dolichyl phosphate D-mannose <=> G13128 + Dolichyl phosphate (R12350, EC 2.4.1.-). Catalysed by GPI mannosyltransferase 2: Pigv (119817071).
6) (GlcN)1 (Ino(acyl)-P)1 (Man)2 <=> (GlcN)1 (Ino(acyl)-P)1 (Man)2 (EtN)1 (P)1. G13128 + Phosphatidylethanolamine <=> G00148 + 1,2-Diacyl-sn-glycerol (R12351, EC 2.7.-.-). Catalysed by GPI ethanolamine phosphate transferase 1: Pign (119827563).
7) (GlcN)1 (Ino(acyl)-P)1 (Man)2 (EtN)1 (P)1 <=> (GlcN)1 (Ino(acyl)-P)1 (Man)3 (EtN)1 (P)1. Dolichyl phosphate D-mannose + G00148 <=> Dolichyl phosphate + G00149 (R05922, EC 2.4.1.-). Catalysed by GPI mannosyltransferase 3: Pigb (119808858).
8) (GlcN)1 (Ino(acyl)-P)1 (Man)3 (EtN)1 (P)1 <=> (GlcN)1 (Ino(acyl)-P)1 (Man)3 (EtN)2 (P)2. Phosphatidylethanolamine + G00149 <=> 1,2-Diacyl-sn-glycerol + G13044 (R08107, EC 2.7.-.-). Catalysed by GPI ethanolamine phosphate transferase 2/3 subunit F: Pigf (119806848); GPI ethanolamine phosphate transferase 3 subunit O: Pigo (119826588).
9) (GlcN)1 (Ino(acyl)-P)1 (Man)3 (EtN)2 (P)2 <=> (GlcN)1 (Ino(acyl)-P)1 (Man)3 (EtN)3 (P)3. Phosphatidylethanolamine + G13044 <=> 1,2-Diacyl-sn-glycerol + G13152 (R12702, EC 2.7.-.-). Catalysed by GPI ethanolamine phosphate transferase 2/3 subunit F: Pigf; ethanolamine phosphate transferase 2 subunit G: Pigg (119822343).

De novo pyrimidine biosynthesis, glutamine (+ PRPP) => UMP (module M00051, partly present):
1) L-Glutamine <=> Carbamoyl phosphate. 2 ATP + L-Glutamine + HCO3- + H2O <=> 2 ADP + Orthophosphate + L-Glutamate + Carbamoyl phosphate (R00575, EC 6.3.5.5). Catalysed by carbamoyl-phosphate synthase / aspartate carbamoyltransferase / dihydroorotase: Cad (119806436).
2) Carbamoyl phosphate <=> N-Carbamoyl-L-aspartate. Carbamoyl phosphate + L-Aspartate <=> Orthophosphate + N-Carbamoyl-L-aspartate (R01397, EC 2.1.3.2). Catalysed by carbamoyl-phosphate synthase / aspartate carbamoyltransferase / dihydroorotase: Cad.
3) N-Carbamoyl-L-aspartate <=> (S)-Dihydroorotate. (S)-Dihydroorotate + H2O <=> N-Carbamoyl-L-aspartate (R01993, EC 3.5.2.3). Catalysed by carbamoyl-phosphate synthase / aspartate carbamoyltransferase / dihydroorotase: Cad.
4) (S)-Dihydroorotate <=> Orotate. (S)-Dihydroorotate + Quinone <=> Orotate + Hydroquinone (R01868, EC 1.3.5.2). Catalysed by dihydroorotate dehydrogenase: Dhodh (119802306).
5) Orotate + 5-Phospho-alpha-D-ribose 1-diphosphate <=> Orotidine 5'-phosphate. Orotidine 5'-phosphate + Diphosphate <=> Orotate + 5-Phospho-alpha-D-ribose 1-diphosphate (R01870, EC 2.4.2.10). Catalysed by uridine monophosphate synthetase: Umps (119825363).
6) Orotidine 5'-phosphate <=> UMP. Orotidine 5'-phosphate <=> UMP + CO2 (R00965, EC 4.1.1.23). Catalysed by uridine monophosphate synthetase: Umps.

Malonate semialdehyde pathway, propanoyl-CoA => acetyl-CoA (module M00013, partly present):
1) Propanoyl-CoA <=> Propenoyl-CoA. Electron-transferring flavoprotein + Propanoyl-CoA <=> Reduced electron-transferring flavoprotein + Propenoyl-CoA (R04432, EC 1.3.8.1). Catalysed by butyryl-CoA dehydrogenase: Acads. Alternatively: Propanoyl-CoA + Oxygen <=> Propenoyl-CoA + Hydrogen peroxide (R12356, EC 1.3.3.6). Catalysed by acyl-CoA oxidase: Acox3, Acox1.
